filtered-Reactions.tbl (DriesClose/Validation-PaRMMoSaHN): D-arabinose degradation I
Organism: an organism or community that the file does not name
5 reactions and 4 genes.

- D-Arabinose ⇌ D-Ribulose in the cytosol. D-arabinose aldose-ketose-isomerase (EC 5.3.1.3), encoded by KMAKEL_02390.
- L-Fucose ⇌ L-Fuculose in the cytosol. L-fucose aldose-ketose-isomerase (EC 5.3.1.25), encoded by KMAKEL_02390.
- ATP + L-Fuculose → H+ + ADP + L-Fuculose1-phosphate in the cytosol. ATP:L-fuculose 1-phosphotransferase (EC 2.7.1.51), encoded by KMAKEL_02345 or KMAKEL_05895.
- L-Fuculose1-phosphate ⇌ Glycerone-phosphate + L-Lactaldehyde in the cytosol. L-Fuculose-1-phosphate lactaldehyde-lyase (EC 4.1.2.17), encoded by KMAKEL_02465.
- D-Arabinose ⇌ alpha-D-Ribulose in the cytosol. D-arabinose aldose-ketose-isomerase (EC 5.3.1.3), encoded by KMAKEL_02390.